Path2Models BMID000000142447: Reactions with no subsystem (part 1 of 3)
Organism: Chlamydia trachomatis F/SW4
363 reactions and 149 genes.

1. 3-methyl-2-oxobutanoate:[dihydrolipoyllysine-residue (2-methylpropanoyl)transferase] lipoyllysine 2-oxidoreductase (decarboxylating, acceptor-2-methylpropanoylating), EC 1.2.4.4
   H(+) + 3-methyl-2-oxobutanoate + Enzyme N6-(lipoyl)lysine <-> CO(2) + [Dihydrolipoyllysine-residue (2-methylpropanoyl)transferase] S-(2-methylpropanoyl)dihydrolipoyllysine  (intracellular)
   Genes: FSW4_3451

2. (S)-3-Methyl-2-oxopentanoate:[dihydrolipoyllysine-residue (2-methylpropanoyl)transferase] lipoyllysine 2-oxidoreductase (decarboxylating, acceptor-2-methylpropanoylating), EC 1.2.4.4
   H(+) + (S)-3-methyl-2-oxovalerate + Enzyme N6-(lipoyl)lysine <-> CO(2) + [Dihydrolipoyllysine-residue (2-methylpropanoyl)transferase] S-(2-methylbutanoyl)dihydrolipoyllysine  (intracellular)
   Genes: FSW4_3451

3. 4-methyl-2-oxopentanoate:[dihydrolipoyllysine-residue (2-methylpropanoyl)transferase] lipoyllysine 2-oxidoreductase (decarboxylating, acceptor-2-methylpropanoylating), EC 1.2.4.4
   H(+) + 4-methyl-2-oxopentanoate + Enzyme N6-(lipoyl)lysine <-> CO(2) + [Dihydrolipoyllysine-residue (2-methylpropanoyl)transferase] S-(3-methylbutanoyl)dihydrolipoyllysine  (intracellular)
   Genes: FSW4_3451

4. pyruvate:NAD+ 2-oxidoreductase (CoA-acetylating), EC 1.2.1.-, 1.2.1.51, 1.2.4.1, 1.8.1.4, 2.3.1.12
   CoA + pyruvate + NAD(+) <-> NADH(2-) + CO(2) + acetyl-CoA(4-)  (intracellular)
   Genes: FSW4_2471 or FSW4_2481 or FSW4_2491 or FSW4_5671 or MetaCyc_GJU4_259_MONOMER or MetaCyc_GJU4_260_MONOMER or MetaCyc_GJU4_261_MONOMER

5. Acetyl-CoA:carbon-dioxide ligase (ADP-forming), EC 6.4.1.2
   acetyl-CoA(4-) + Carboxybiotin-carboxyl-carrier protein <-> malonyl-CoA(5-) + Holo-[carboxylase]  (intracellular)
   Genes: FSW4_1241 or FSW4_1251 or FSW4_2671 or FSW4_2951

6. biotin-carboxyl-carrier-protein:carbon-dioxide ligase (ADP-forming), EC 6.3.4.14
   ATP + bicarbonate + Holo-[carboxylase] <-> Carboxybiotin-carboxyl-carrier protein + ADP + phosphate  (intracellular)
   Genes: FSW4_1251 or FSW4_1241 or FSW4_2671 or FSW4_2951

7. MNXR61852_i, EC 6.4.1.2
   H(+) + ADP + phosphate + malonyl-CoA <-> acetyl-CoA(4-) + ATP + bicarbonate  (intracellular)
   Genes: MetaCyc_GJU4_127_MONOMER or MetaCyc_GJU4_279_MONOMER or MetaCyc_GJU4_307_MONOMER

8. MNXR6776_i, EC 4.1.1.31
   oxaloacetate + phosphate <-> bicarbonate + phosphoenolpyruvate  (intracellular)

9. MNXR20175_i, EC 6.3.4.14
   H(+) + a carboxylated-biotinylated [BCCP dimer] + ADP + phosphate <-> ATP + bicarbonate + a biotinylated [BCCP dimer]  (intracellular)
   Genes: MetaCyc_GJU4_128_MONOMER

10. MNXR22800_i
   2 a biotinylated [BCCP monomer] <-> a biotinylated [BCCP dimer]  (intracellular)

11. MNXR63875_i, EC 6.4.1.2
   a biotinylated [BCCP dimer] + malonyl-CoA <-> a carboxylated-biotinylated [BCCP dimer] + acetyl-CoA(4-)  (intracellular)
   Genes: MetaCyc_GJU4_279_MONOMER or MetaCyc_GJU4_307_MONOMER

12. MNXR61943_i, EC 2.3.1.85
   H(+) + acetyl-CoA(4-) + NADPH + malonyl-CoA <-> CoA + CO(2) + oleate + NADP(+)  (intracellular)
   Genes: MetaCyc_GJU4_863_MONOMER

13. 2-Oxoglutarate dehydrogenase complex, EC 1.2.1.52, 1.2.4.2, 1.8.1.4, 2.3.1.61
   CoA + 2-oxoglutarate + NAD(+) <-> NADH(2-) + CO(2) + succinyl-CoA(5-)  (intracellular)
   Genes: FSW4_0551 or FSW4_0561 or FSW4_4061 or FSW4_5671

14. 2-oxoglutarate:[dihydrolipoyllysine-residue succinyltransferase]-lipoyllysine 2-oxidoreductase (decarboxylating, acceptor-succinylating), EC 1.2.4.2
   2 H(+) + 2-oxoglutarate + Enzyme N6-(lipoyl)lysine <-> CO(2) + [Dihydrolipoyllysine-residue succinyltransferase] S-succinyldihydrolipoyllysine  (intracellular)
   Genes: FSW4_0551 or FSW4_0561 or FSW4_4061 or FSW4_5671

15. MNXR63219_i
   H(+) + a 2(R)-hydroperoxy fatty acid <-> CO(2) + H2O + fatty aldehyde  (intracellular)

16. pyruvate carboxy-lyase (acetaldehyde-forming), EC 4.1.1.1, 4.1.1.7, 4.1.1.72, 4.1.1.74, 4.1.1.82
   H(+) + pyruvate <-> CO(2) + acetaldehyde  (intracellular)
   Genes: MetaCyc_GJU4_89_MONOMER

17. MNXR63891_i, EC 4.1.2.5
   2-amino-3-hydroxybutanoic acid <-> glycine + acetaldehyde  (intracellular)
   Genes: MetaCyc_GJU4_458_MONOMER

18. MNXR22261_i, EC 1.4.3.19
   H(+) + 2-iminoacetate + hydrogen peroxide <-> glycine + dioxygen  (intracellular)

19. MNXR20389_i, EC 1.4.4.2
   glycine + a [glycine-cleavage complex H protein] N6-lipoyl-L-lysine <-> a [glycine-cleavage complex H protein] N6-aminomethyldihydrolipoyl-L-lysine + CO(2)  (intracellular)

20. MNXR20390_i, EC 2.1.2.10
   a [glycine-cleavage complex H protein] N6-aminomethyldihydrolipoyl-L-lysine + (6S)-5,6,7,8-tetrahydrofolate <-> a [glycine-cleavage complex H protein] N6-dihydrolipoyl-L-lysine + NH4(+) + (6R)-5,10-methylenetetrahydrofolate  (intracellular)

21. MNXR23378_i, EC 1.8.1.4
   H(+) + NADH(2-) + a [glycine-cleavage complex H protein] N6-lipoyl-L-lysine <-> a [glycine-cleavage complex H protein] N6-dihydrolipoyl-L-lysine + NAD(+)  (intracellular)
   Genes: MetaCyc_GJU4_588_MONOMER

22. MNXR22552_i, EC 1.1.1.-
   NADH(2-) + CO(2) + D-ribulose 5-phosphate(2-) <-> 6-phosphonatooxy-D-gluconate + NAD(+)  (intracellular)

23. MNXR61625_i
   CoA + 2-oxoglutarate + NAD(+) <-> NADH(2-) + CO(2) + succinyl-CoA  (intracellular)
   Genes: MetaCyc_GJU4_57_MONOMER

24. MNXR64187_i, EC 6.2.1.5
   ADP + phosphate + succinyl-CoA <-> CoA + succinate(2-) + ATP  (intracellular)
   Genes: MetaCyc_GJU4_874_MONOMER or MetaCyc_GJU4_875_MONOMER

25. MNXR64188_i, EC 6.2.1.4
   H(+) + CoA + succinate(2-) + GTP <-> GDP(2-) + phosphate + succinyl-CoA  (intracellular)
   Genes: MetaCyc_GJU4_874_MONOMER or MetaCyc_GJU4_875_MONOMER

26. MNXR63852_i, EC 2.3.1.61
   H(+) + a [2-oxoglutarate dehydrogenase E2 protein] N6-dihydrolipoyl-L-lysine + succinyl-CoA <-> CoA + a [2-oxoglutarate dehydrogenase E2 protein] N6-S-succinyldihydrolipoyl-L-lysine  (intracellular)
   Genes: MetaCyc_GJU4_57_MONOMER

27. MNXR19607_i, EC 1.2.4.2
   2 H(+) + a [2-oxoglutarate dehydrogenase E2 protein] N6-lipoyl-L-lysine + 2-oxoglutarate <-> a [2-oxoglutarate dehydrogenase E2 protein] N6-S-succinyldihydrolipoyl-L-lysine + CO(2)  (intracellular)
   Genes: MetaCyc_GJU4_57_MONOMER or MetaCyc_GJU4_89_MONOMER

28. 2-oxo-acid carboxy-lyase (aldehyde-forming), EC 4.1.1.1
   H(+) + a 2-oxocarboxylate <-> CO(2) + aldehyde  (intracellular)
   Genes: MetaCyc_GJU4_89_MONOMER

29. MNXR61944_i, EC 2.3.1.86
   H(+) + NADH(2-) + acetyl-CoA(4-) + NADPH + malonyl-CoA <-> CoA + CO(2) + acyl-CoA + NADP(+) + NAD(+)  (intracellular)
   Genes: MetaCyc_GJU4_863_MONOMER

30. Acyl-CoA hydrolase, EC 3.1.2.18, 3.1.2.19, 3.1.2.20
   H2O + acyl-CoA <-> H(+) + CoA + fatty acid anion  (intracellular)
   Genes: MetaCyc_GJU4_566_MONOMER

31. MNXR37414_i, EC 2.3.1.47
   H(+) + a pimelyl-[acp] + L-alanine zwitterion <-> 8-amino-7-oxononanoic acid zwitterion + CO(2) + holo-[acyl-carrier protein]  (intracellular)
   Genes: MetaCyc_GJU4_826_MONOMER

32. MNXR38093_i, EC 2.3.1.191
   H(+) + UDP-2,3-bis(3-hydroxytetradecanoyl)-D-glucosamine(2-) + holo-[acyl-carrier protein] <-> UDP-3-O-[(3R)-3-hydroxytetradecanoyl]-D-glucosamine(1-) + an (3R)-3-hydroxymyristoyl-[acp]  (intracellular)
   Genes: MetaCyc_GJU4_257_MONOMER

33. MNXR23879_i, EC 4.2.1.59
   H2O + a trans tetradec-2-enoyl-[acp] <-> an (3R)-3-hydroxymyristoyl-[acp]  (intracellular)
   Genes: MetaCyc_GJU4_563_MONOMER or MetaCyc_GJU4_863_MONOMER

34. MNXR23878_i, EC 1.1.1.100
   H(+) + NADPH + a 3-oxo-myristoyl-[acp] <-> NADP(+) + an (3R)-3-hydroxymyristoyl-[acp]  (intracellular)
   Genes: MetaCyc_GJU4_251_MONOMER or MetaCyc_GJU4_863_MONOMER

35. MNXR38095_i, EC 2.3.1.129
   UDP-N-acetyl-alpha-D-glucosamine(2-) + an (3R)-3-hydroxymyristoyl-[acp] <-> UDP-3-O-[(3R)-3-hydroxytetradecanoyl]-N-acetyl-alpha-D-glucosamine + holo-[acyl-carrier protein]  (intracellular)
   Genes: MetaCyc_GJU4_562_MONOMER

36. MNXR37413_i, EC 2.3.1.41
   a 3-oxo-pimelyl-[acp] methyl ester + CO(2) + holo-[acyl-carrier protein] <-> a glutaryl-[acp] methyl ester + a malonyl-[acp]  (intracellular)

37. MNXR21508_i, EC 1.3.1.10
   H(+) + an enoylglutaryl-[acp] methyl ester + NADPH <-> a glutaryl-[acp] methyl ester + NADP(+)  (intracellular)

38. RXN-14014
   (4S)-4-hydroxy-2,3,4,5-tetrahydro-(2S)-dipicolinate + NADPH + H(+) <-> (S)-2,3,4,5-tetrahydrodipicolinate(2-) + NADP(+) + H2O  (intracellular)
   Genes: MetaCyc_GJU4_385_MONOMER

39. MNXR62989_i, EC 1.1.1.100
   H(+) + NADPH + 3-oxo-docosapentaenoyl-CoA <-> NADP(+) + 3-hydroxy-docosapentaenoyl-CoA  (intracellular)
   Genes: MetaCyc_GJU4_251_MONOMER

40. MNXR5632_i, EC 1.1.1.-, 1.1.1.42
   H(+) + oxalatosuccinate(3-) + NADPH <-> D-threo-isocitrate(3-) + NADP(+)  (intracellular)

41. MNXR444_i, EC 4.2.1.3
   H2O + cis-aconitate(3-) <-> D-threo-isocitrate(3-)  (intracellular)

42. MNXR3069_i, EC 1.1.1.42
   D-threo-isocitrate(3-) + NADP(+) <-> CO(2) + 2-oxoglutarate + NADPH  (intracellular)

43. MNXR62608_i, EC 4.1.1.32
   CO(2) + phosphoenolpyruvate + IDP <-> ITP(3-) + oxaloacetate  (intracellular)
   Genes: MetaCyc_GJU4_751_MONOMER

44. MNXR37177_i, EC 1.1.5.4
   a quinone + (S)-malate <-> a quinol + oxaloacetate  (intracellular)
   Genes: MetaCyc_GJU4_397_MONOMER

45. R09094
   H(+) + formate <-> CO(2) + H2  (intracellular)

46. MNXR61463_i, EC 1.2.4.4
   H(+) + 3-methyl-2-oxobutanoate + an [apo BCAA dehydrogenase E2 protein] N6-lipoyl-L-lysine <-> an [apo BCAA dehydrogenase E2 protein] N6-S-[2-methylpropanoyl]dihydrolipoyl-L-lysine + CO(2)  (intracellular)
   Genes: MetaCyc_GJU4_360_MONOMER

47. MNXR19382_i, EC 2.3.1.168
   isobutyryl-CoA + an [apo BCAA dehydrogenase E2 protein] N6-dihydrolipoyl-L-lysine <-> an [apo BCAA dehydrogenase E2 protein] N6-S-[2-methylpropanoyl]dihydrolipoyl-L-lysine + CoA  (intracellular)
   Genes: MetaCyc_GJU4_360_MONOMER

48. MNXR24112_i, EC 1.2.4.1
   H(+) + pyruvate + a [pyruvate dehydrogenase E2 protein] N6-lipoyl-L-lysine <-> CO(2) + a [pyruvate dehydrogenase E2 protein] N6-S-acetyldihydrolipoyl-L-lysine  (intracellular)
   Genes: MetaCyc_GJU4_259_MONOMER or MetaCyc_GJU4_260_MONOMER or MetaCyc_GJU4_261_MONOMER

49. MNXR62612_i
   Thiamine diphosphate + a [pyruvate dehydrogenase E2 protein] N6-S-acetyldihydrolipoyl-L-lysine <-> a [pyruvate dehydrogenase E2 protein] N6-lipoyl-L-lysine + 2-Hydroxyethyl-ThPP  (intracellular)
   Genes: MetaCyc_GJU4_259_MONOMER or MetaCyc_GJU4_260_MONOMER or MetaCyc_GJU4_261_MONOMER

50. MNXR24110_i, EC 1.8.1.4
   H(+) + NADH(2-) + a [pyruvate dehydrogenase E2 protein] N6-lipoyl-L-lysine <-> a [pyruvate dehydrogenase E2 protein] N6-dihydrolipoyl-L-lysine + NAD(+)  (intracellular)
   Genes: MetaCyc_GJU4_259_MONOMER or MetaCyc_GJU4_260_MONOMER or MetaCyc_GJU4_261_MONOMER or MetaCyc_GJU4_588_MONOMER

51. MNXR24111_i, EC 2.3.1.12
   CoA + a [pyruvate dehydrogenase E2 protein] N6-S-acetyldihydrolipoyl-L-lysine <-> a [pyruvate dehydrogenase E2 protein] N6-dihydrolipoyl-L-lysine + acetyl-CoA(4-)  (intracellular)
   Genes: MetaCyc_GJU4_259_MONOMER or MetaCyc_GJU4_260_MONOMER or MetaCyc_GJU4_261_MONOMER

52. MNXR61851_i, EC 2.3.1.9
   CoA + acetoacetyl-CoA <-> 2 acetyl-CoA(4-)  (intracellular)

53. MNXR19386_i, EC 2.3.1.180
   CoA + CO(2) + an acetoacetyl-[acp] <-> acetyl-CoA(4-) + a malonyl-[acp]  (intracellular)
   Genes: MetaCyc_GJU4_253_MONOMER or MetaCyc_GJU4_819_MONOMER

54. MNXR62388_i, EC 2.3.1.180
   a 3-oxo-glutaryl-[acp] methyl ester + CoA + CO(2) <-> a malonyl-[acp] + malonyl-CoA methyl ester  (intracellular)

55. MNXR62017_i, EC 2.3.1.39
   H(+) + holo-[acyl-carrier protein] + malonyl-CoA <-> CoA + a malonyl-[acp]  (intracellular)
   Genes: MetaCyc_GJU4_252_MONOMER or MetaCyc_GJU4_863_MONOMER

56. MNXR47463_i, EC 2.3.1.41
   CO(2) + an acetoacetyl-[acp] + holo-[acyl-carrier protein] <-> acetyl-[acyl-carrier protein] + a malonyl-[acp]  (intracellular)
   Genes: MetaCyc_GJU4_253_MONOMER or MetaCyc_GJU4_819_MONOMER or MetaCyc_GJU4_863_MONOMER

57. MNXR37884_i, EC 2.3.1.41
   CO(2) + a 3-oxo-myristoyl-[acp] + holo-[acyl-carrier protein] <-> a dodecanoyl-[acp] + a malonyl-[acp]  (intracellular)
   Genes: MetaCyc_GJU4_863_MONOMER

58. MNXR36837_i, EC 2.3.1.41
   CO(2) + a 3-oxoacyl-[acp] + holo-[acyl-carrier protein] <-> a 2,3,4-saturated fatty acyl-[acp] + a malonyl-[acp]  (intracellular)
   Genes: MetaCyc_GJU4_253_MONOMER or MetaCyc_GJU4_819_MONOMER or MetaCyc_GJU4_863_MONOMER

59. MNXR20331_i, EC 1.3.1.10
   H(+) + a trans-2-enoyl-[acyl-carrier protein] + NADPH <-> NADP(+) + a 2,3,4-saturated fatty acyl-[acp]  (intracellular)
   Genes: MetaCyc_GJU4_863_MONOMER

60. MNXR63931_i, EC 2.3.1.51
   a 1,2-diacylglycerol-3-phosphate + holo-[acyl-carrier protein] <-> 1-acyl-sn-glycerol 3-phosphate + a 2,3,4-saturated fatty acyl-[acp]  (intracellular)

61. acyl-ACP:sn-glycerol-3-phosphate 1-O-acyltransferase, EC 2.3.1.15
   sn-glycerol 3-phosphate(2-) + acyl-[acyl-carrier protein] <-> 1-acyl-sn-glycerol 3-phosphate + holo-[acyl-carrier protein]  (intracellular)
   Genes: MetaCyc_GJU4_858_MONOMER

62. acyl-ACP:1-acyl-sn-glycerol-3-phosphate 2-O-acyltransferase, EC 2.3.1.51
   a 1,2-diacylglycerol-3-phosphate + holo-[acyl-carrier protein] <-> 1-acyl-sn-glycerol 3-phosphate + acyl-[acyl-carrier protein]  (intracellular)
   Genes: MetaCyc_GJU4_480_MONOMER or MetaCyc_GJU4_824_MONOMER

63. RXN-13835
   acyl-[acyl-carrier protein] + a reduced flavodoxin + dioxygen <-> a 7-hydroxy-long-chain acyl-[acp]: + an oxidized flavodoxin + H2O  (intracellular)

64. RXN-13837
   7-oxoheptanoyl-[acyl-carrier-protein]: + an oxidized flavodoxin + H2O <-> a pimelyl-[acp] + a reduced flavodoxin + H(+)  (intracellular)

65. MNXR21513_i, EC 3.1.1.85
   H(+) + a pimelyl-[acp] + methanol <-> a pimelyl-[acp] methyl ester + H2O  (intracellular)

66. MNXR21512_i, EC 1.3.1.10
   H(+) + an enoylpimelyl-[acp] methyl ester + NADPH <-> a pimelyl-[acp] methyl ester + NADP(+)  (intracellular)

67. MNXR36761_i, EC 1.14.13.-
   H2O + NADP(+) + 6-methoxy-2-octaprenylhydroquinone <-> H(+) + 2-methoxy-6-(all-trans-octaprenyl)phenol + dioxygen + NADPH  (intracellular)

68. MNXR22215_i
   2 Fe(2+) + 2 dioxygen <-> 2 Fe(3+) + 2 superoxide  (intracellular)

69. MNXR62621_i
   H(+) + Fe(2+) + hydrogen peroxide <-> Fe(3+) + H2O + hydroxyl  (intracellular)

70. MNXR62372_i
   H(+) + 8-oxo-dGTP <-> dGTP(3-) + hydroxyl  (intracellular)

71. MNXR62371_i
   H(+) + 8-oxo-GTP <-> GTP + hydroxyl  (intracellular)

72. MNXR24366_i
   H2O + dGTP(3-) + an oxidized flavodoxin <-> a reduced flavodoxin + GTP  (intracellular)

73. RXN-13991
   a 7,8-dihydroxy-long-chain acyl-[acp]: + dioxygen + a reduced flavodoxin <-> 7-oxoheptanoyl-[acyl-carrier-protein]: + an n-alkanal + 2 H2O + an oxidized flavodoxin  (intracellular)

74. RXN-13834
   acyl-[acyl-carrier protein] + 2 a reduced flavodoxin + 3 dioxygen <-> a pimelyl-[acp] + an n-alkanal + 2 an oxidized flavodoxin + 3 H2O + H(+)  (intracellular)

75. RXN-13836
   a 7-hydroxy-long-chain acyl-[acp]: + a reduced flavodoxin + dioxygen <-> a 7,8-dihydroxy-long-chain acyl-[acp]: + an oxidized flavodoxin + H2O  (intracellular)

76. MNXR24365_i
   H2O + dATP + an oxidized flavodoxin <-> ATP + a reduced flavodoxin  (intracellular)

77. superoxide:superoxide oxidoreductase, EC 1.15.1.1
   2 H(+) + 2 superoxide <-> hydrogen peroxide + dioxygen  (intracellular)
   Genes: MetaCyc_GJU4_308_MONOMER

78. MNXR62055_i, EC 1.14.-.-
   H2O + 3-demethylubiquinol-8 + an oxidized electron acceptor <-> 5-methoxy-2-methyl-3-octaprenylhydroquinone + AH2 + dioxygen  (intracellular)

79. MNXR36762_i, EC 2.1.1.201
   H(+) + 5-methoxy-2-methyl-3-octaprenylhydroquinone + S-adenosyl-L-homocysteine <-> S-adenosyl-L-methionine + 6-methoxy-2-octaprenylhydroquinone  (intracellular)
   Genes: MetaCyc_GJU4_454_MONOMER

80. MNXR57578_i, EC 4.1.99.19
   2 H(+) + 2-iminoacetate + 5'-deoxyadenosine + L-methionine zwitterion + 4-methylphenol + an oxidized electron acceptor <-> S-adenosyl-L-methionine + AH2 + L-tyrosine zwitterion  (intracellular)

81. MNXR710_i, EC 2.1.1.163
   H(+) + S-adenosyl-L-homocysteine + menaquinol-8 <-> S-adenosyl-L-methionine + 2-demethylmenaquinol-8  (intracellular)
   Genes: MetaCyc_GJU4_454_MONOMER

82. S-adenosyl-L-methionine:tRNA 5-methylaminomethyl-2-thiouridine methyltransferase, EC 2.1.1.61
   H(+) + S-adenosyl-L-homocysteine + tRNA containing 5-methylaminomethyl-2-thiouridylate <-> S-adenosyl-L-methionine + a tRNA containing 5-aminomethyl-2-thiouridine  (intracellular)
   Genes: MetaCyc_GJU4_301_MONOMER

83. MNXR62389_i, EC 2.1.1.197
   S-adenosyl-L-homocysteine + malonyl-CoA methyl ester <-> S-adenosyl-L-methionine + malonyl-CoA  (intracellular)

84. MNXR63795_i, EC 2.3.1.41
   H(+) + a decanoyl-[acp] + malonyl-CoA <-> CoA + CO(2) + a 3-oxo-dodecanoyl-[acp]  (intracellular)
   Genes: MetaCyc_GJU4_863_MONOMER

85. MNXR23874_i, EC 1.1.1.100
   H(+) + NADPH + a 3-oxo-dodecanoyl-[acp] <-> a (R)-3-hydroxydodecanoyl-[acp] + NADP(+)  (intracellular)
   Genes: MetaCyc_GJU4_251_MONOMER or MetaCyc_GJU4_863_MONOMER

86. MNXR23875_i, EC 4.2.1.59
   H2O + a trans dodec-2-enoyl-[acp] <-> a (R)-3-hydroxydodecanoyl-[acp]  (intracellular)

87. MNXR64079_i, EC 1.1.1.100
   H(+) + a cis,cis-delta17,29-3-oxo-C48:2-[acp] + NADPH <-> a cis,cis-delta17,29-3-hydroxyC48:2-[acp] + NADP(+)  (intracellular)
   Genes: MetaCyc_GJU4_251_MONOMER

88. MNXR64035_i, EC 1.1.1.100
   H(+) + a cis-delta9-3-oxo-C28:1-[acp] + NADPH <-> a cis-delta9-3-hydroxyC28:1-[acp] + NADP(+)  (intracellular)
   Genes: MetaCyc_GJU4_251_MONOMER

89. MNXR64021_i, EC 1.1.1.100
   H(+) + a cis-delta11-3-oxo-C30:1-[acp] + NADPH <-> a cis-delta11-3-hydroxyC30:1-[acp] + NADP(+)  (intracellular)
   Genes: MetaCyc_GJU4_251_MONOMER

90. MNXR64043_i, EC 1.1.1.100
   H(+) + a cis-delta21-3-oxo-C40:1-[acp] + NADPH <-> a cis-delta21-3-hydroxyC40:1-[acp] + NADP(+)  (intracellular)
   Genes: MetaCyc_GJU4_251_MONOMER

91. MNXR64012_i, EC 1.1.1.100
   H(+) + a cis-delta19-3-oxo-C38:1-[acp] + NADPH <-> a cis-delta19-3-hydroxyC38:1-[acp] + NADP(+)  (intracellular)
   Genes: MetaCyc_GJU4_251_MONOMER

92. MNXR64031_i, EC 1.1.1.100
   H(+) + a cis,cis-delta13,25-3-oxo-C44:2-[acp] + NADPH <-> a cis,cis-delta13,25-3-hydroxyC44:2-[acp] + NADP(+)  (intracellular)
   Genes: MetaCyc_GJU4_251_MONOMER

93. MNXR23892_i, EC 1.1.1.100
   H(+) + a 3-oxo-cis-vaccenoyl-[acp] + NADPH <-> a (R)-3-hydroxy-cis-vaccenoyl-[acp] + NADP(+)  (intracellular)
   Genes: MetaCyc_GJU4_251_MONOMER

94. MNXR23893_i, EC 4.2.1.59
   a (R)-3-hydroxy-cis-vaccenoyl-[acp] <-> a cis-vaccen-2-enoyl-[acp] + H2O  (intracellular)

95. MNXR23894_i
   H(+) + a cis-vaccen-2-enoyl-[acp] + NADPH <-> a cis-vaccenoyl-[acp] + NADP(+)  (intracellular)

96. MNXR37890_i, EC 3.1.2.14
   H(+) + cis-vaccenate + holo-[acyl-carrier protein] <-> a cis-vaccenoyl-[acp] + H2O  (intracellular)

97. MNXR20965_i, EC 1.1.1.100
   H(+) + a 3-oxo-cis-Δ7-tetradecenoyl-[acp] + NADPH <-> a 3R-hydroxy cis Δ7-tetradecenoyl-[acp] + NADP(+)  (intracellular)
   Genes: MetaCyc_GJU4_251_MONOMER

98. MNXR20966_i, EC 4.2.1.59
   a 3R-hydroxy cis Δ7-tetradecenoyl-[acp] <-> a trans-Δ3-cis-Δ7-tetradecenoyl-[acp] + H2O  (intracellular)

99. MNXR20967_i, EC 1.3.1.10
   H(+) + a trans-Δ3-cis-Δ7-tetradecenoyl-[acp] + NADPH <-> a cis-Δ7-tetradecenoyl-[acp] + NADP(+)  (intracellular)

100. MNXR37316_i, EC 2.3.1.41
   a 3-oxo-cis-Δ9-hexadecenoyl-[acp] + CO(2) + holo-[acyl-carrier protein] <-> a cis-Δ7-tetradecenoyl-[acp] + a malonyl-[acp]  (intracellular)

101. MNXR37831_i
   3 H2O + isobutyryl-CoA + 2 a malonyl-[acp] <-> CoA + 4 dioxygen + 8-methylnonenoate + 2 holo-[acyl-carrier protein]  (intracellular)
   Genes: MetaCyc_GJU4_863_MONOMER

102. MNXR38007_i, EC 2.3.1.51
   1-palmitoyl-sn-glycerol 3-phosphate + a palmitoyl-[acp] <-> dipalmitoyl phosphatidate + holo-[acyl-carrier protein]  (intracellular)

103. MNXR37931_i
   a cis-Δ3-decenoyl-[acp] + a malonyl-[acp] <-> a 3-oxo-cis-Δ5-dodecenoyl-[acp] + CO(2) + holo-[acyl-carrier protein]  (intracellular)
   Genes: MetaCyc_GJU4_253_MONOMER or MetaCyc_GJU4_819_MONOMER

104. MNXR24130_i, EC 1.1.1.100
   H(+) + a 3-oxo-cis-Δ5-dodecenoyl-[acp] + NADPH <-> a 3R-hydroxy cis Δ5-dodecenoyl-[acp] + NADP(+)  (intracellular)
   Genes: MetaCyc_GJU4_251_MONOMER

105. MNXR24131_i, EC 4.2.1.59
   a trans-Δ3-cis-Δ5-dodecenoyl-[acp] + H2O <-> a 3R-hydroxy cis Δ5-dodecenoyl-[acp]  (intracellular)

106. MNXR64085_i, EC 1.1.1.100
   H(+) + a cis,cis-delta11,29-3-oxo-C48:2-[acp] + NADPH <-> a cis,cis-delta11,29-3-hydroxy C48:2-[acp] + NADP(+)  (intracellular)
   Genes: MetaCyc_GJU4_251_MONOMER

107. MNXR64074_i, EC 1.1.1.100
   H(+) + a cis,cis-delta21,39-3-oxo-C58:2-[acp] + NADPH <-> a cis,cis-delta21,39-3-hydroxyC58:2-[acp] + NADP(+)  (intracellular)
   Genes: MetaCyc_GJU4_251_MONOMER

108. MNXR64040_i, EC 1.1.1.100
   H(+) + a cis,cis-delta7,19-3-oxo-C38:2-[acp] + NADPH <-> a cis,cis-delta7,19-3-hydroxyC38:2-[acp] + NADP(+)  (intracellular)
   Genes: MetaCyc_GJU4_251_MONOMER

109. MNXR21510_i, EC 1.1.1.100
   H(+) + a 3-oxo-pimelyl-[acp] methyl ester + NADPH <-> a 3R-hydroxypimelyl-[acp] methyl ester + NADP(+)  (intracellular)
   Genes: MetaCyc_GJU4_251_MONOMER

110. MNXR21511_i, EC 4.2.1.59
   a 3R-hydroxypimelyl-[acp] methyl ester <-> an enoylpimelyl-[acp] methyl ester + H2O  (intracellular)

111. MNXR64091_i, EC 1.1.1.100
   H(+) + a cis,cis-delta19,31-3-oxo-C50:2-[acp] + NADPH <-> a cis,cis-delta19,31-3-hydroxyC50:2-[acp] + NADP(+)  (intracellular)
   Genes: MetaCyc_GJU4_251_MONOMER

112. MNXR24442_i, EC 1.1.1.100
   NADPH + a 3-oxo-behenoyl-[acp] <-> NADP(+) + a (R)-3-hydroxybehenoyl-[acp]  (intracellular)
   Genes: MetaCyc_GJU4_251_MONOMER

113. MNXR24505_i, EC 4.2.1.-
   H2O + a trans-docos-2-enoyl-[acp] <-> a (R)-3-hydroxybehenoyl-[acp]  (intracellular)

114. MNXR64024_i, EC 1.1.1.100
   H(+) + a cis,cis-delta5,23-3-oxo-C42:2-[acp] + NADPH <-> a cis,cis-delta5,23-3-hydroxyC42:2-[acp] + NADP(+)  (intracellular)
   Genes: MetaCyc_GJU4_251_MONOMER

115. MNXR64017_i, EC 1.1.1.100
   H(+) + a cis,cis-delta15,33-3-oxo-C52:2-[acp] + NADPH <-> a cis,cis-delta15,33-3-hydroxy C52:2-[acp] + NADP(+)  (intracellular)
   Genes: MetaCyc_GJU4_251_MONOMER

116. MNXR23932_i, EC 1.1.1.100
   H(+) + a 3-oxo-stearoyl-[acp] + NADPH <-> a (R)-3-hydroxystearoyl-[acp] + NADP(+)  (intracellular)
   Genes: MetaCyc_GJU4_251_MONOMER

117. MNXR23933_i, EC 4.2.1.59
   a trans-octadec-2-enoyl-[acp] + H2O <-> a (R)-3-hydroxystearoyl-[acp]  (intracellular)

118. MNXR64080_i, EC 1.1.1.100
   H(+) + a cis-delta5-3-oxo-C24:1-[acp] + NADPH <-> a cis-delta5-3-hydroxyC24:1-[acp] + NADP(+)  (intracellular)
   Genes: MetaCyc_GJU4_251_MONOMER

119. MNXR64056_i, EC 1.1.1.100
   H(+) + a cis,cis-delta7,25-3-oxo-C44:2-[acp] + NADPH <-> a cis,cis-delta7,25-3-hydroxyC44:2-[acp] + NADP(+)  (intracellular)
   Genes: MetaCyc_GJU4_251_MONOMER

120. MNXR20969_i, EC 1.1.1.100
   H(+) + a 3-oxo-cis-Δ9-hexadecenoyl-[acp] + NADPH <-> a 3R-hydroxy cis Δ9-hexadecenoyl-[acp] + NADP(+)  (intracellular)
   Genes: MetaCyc_GJU4_251_MONOMER

121. MNXR20970_i, EC 4.2.1.59
   a 3R-hydroxy cis Δ9-hexadecenoyl-[acp] <-> a trans-Δ3-cis-Δ9-hexadecenoyl-[acp] + H2O  (intracellular)